A KEGG organism pathway
Organism: Borreliella burgdorferi N40 (Prokaryotes > Bacteria > Spirochaetota > Borreliella)
Projected from a reference pathway through KEGG orthologs, so not all of it need apply to this organism.

[Reaction sequence 1 (genes listed for only part of it)]
1. D-Ribulose 5-phosphate + Formaldehyde => D-arabino-Hex-3-ulose 6-phosphate. Reaction R05338. No gene is listed for this step.
2. D-arabino-Hex-3-ulose 6-phosphate => D-Fructose 6-phosphate. Reaction R05339. No gene is listed for this step.
3. D-Fructose 6-phosphate => D-Fructose 1,6-bisphosphate. ATP + D-Fructose 6-phosphate <=> ADP + D-Fructose 1,6-bisphosphate (R00756, EC 2.7.1.11). Catalysed by 6-phosphofructokinase 1: BbuN40_0727.
4. D-Fructose 1,6-bisphosphate <=> D-Glyceraldehyde 3-phosphate. D-Fructose 1,6-bisphosphate <=> Glycerone phosphate + D-Glyceraldehyde 3-phosphate (R01068, EC 4.1.2.13). Catalysed by fructose-bisphosphate aldolase, class II: fbaA (BbuN40_0445).

[Further reactions]
  Glycine => L-Serine. 5,10-Methylenetetrahydrofolate + Glycine + H2O <=> Tetrahydrofolate + L-Serine (R00945, EC 2.1.2.1). Catalysed by glycine hydroxymethyltransferase: glyA (BbuN40_0601).
  2-Phospho-D-glycerate <=> Phosphoenolpyruvate. 2-Phospho-D-glycerate <=> Phosphoenolpyruvate + H2O (R00658, EC 4.2.1.11). Catalysed by enolase 1/2/3: eno (BbuN40_0337).
  Acetate <=> Acetyl phosphate. ATP + Acetate <=> ADP + Acetyl phosphate (R00315, EC 2.7.2.1). Catalysed by acetate kinase: ackA (BbuN40_0622).
  Acetyl phosphate <=> Acetyl-CoA. Acetyl-CoA + Orthophosphate <=> CoA + Acetyl phosphate (R00230, EC 2.3.1.8). Catalysed by phosphate acetyltransferase: pta (BbuN40_0589).
  L-Serine => 5,10-Methylenetetrahydromethanopterin. L-Serine + 5,6,7,8-Tetrahydromethanopterin <=> 5,10-Methylenetetrahydromethanopterin + Glycine + H2O (R09099, EC 2.1.2.1). Catalysed by glycine hydroxymethyltransferase: glyA.
  2-Phospho-D-glycerate <=> 3-Phospho-D-glycerate (R01518, EC 5.4.2.11). Catalysed by 2,3-bisphosphoglycerate-dependent phosphoglycerate mutase: BbuN40_0658.

The pathway described above: Methane metabolism - Borreliella burgdorferi N40
KEGG pathway bbn00680
Class: Metabolism > Energy metabolism
